AGORA2 Escherichia coli O157 H7 str 1125, a genome-scale metabolic model of Escherichia coli O157 H7 str 1125: subsystems with one or two reactions

- 3-hydroxypropanoyl-CoA(4-) <=> H2O + acryloyl-CoA(4-) in the cytosol. 3-Hydroxypropionyl-CoA hydro-lyase, encoded by ECF_RS16590 or ECF_RS0128060.
Subsystem: Carbon fixation pathways in prokaryotes

- CoA + 3-Oxoadipyl-CoA => Acetyl-CoA + Succinyl-CoA in the cytosol. 3-oxoadipyl-CoA thiolase (EC 2.3.1.174), no gene assigned.
Subsystem: Benzoate degradation

- 4-nitrophenyl phosphate(2-) + H2O => H+ + phosphate + 4-Hydroxynitrobenzene, p-Nitrophenol in the cytosol. 4-Nitrophenyl phosphate phosphohydrolase (EC 3.1.3.1, 3.1.3.2, 3.1.3.41), encoded by ECF_RS20930.
- Benzamide + H2O => benzoate + Ammonium in the cytosol. Acylamide aminohydrolase (EC 3.5.1.4), encoded by ECF_RS12010.
Subsystem: Aminobenzoate degradation

- 4-Aminobutanal + H2O + NAD+ => 4-Aminobutanoate + 2 H+ + NADH in the cytosol. Aminobutyraldehyde Dehydrogenase (EC 1.2.1.-, 1.2.1.19, 1.2.1.3), encoded by ECF_RS09685.
- L-aspartate + H+ => beta-alanine + CO2 in the cytosol. Aspartate 1-Decarboxylase (EC 4.1.1.11, 4.1.1.15), encoded by 997825.3.1021.peg.
Subsystem: Beta-alanine metabolism

- Benzamide [extracellular space] <=> Benzamide [periplasm]. Benzamide diffusion extracellular to periplasm, no gene assigned.
Subsystem: Transport, extracellular

- H2O + Isochorismate => 2,3-Dihydro-2,3-dihydroxybenzoate + Pyruvate in the cytosol. isochorismatase (EC 3.3.2.1), encoded by ECF_RS0125495.
- 2,3-Dihydro-2,3-dihydroxybenzoate + NAD+ <=> 2,3-Dihydroxybenzoate + H+ + NADH in the cytosol. 2,3-dihydro-2,3-dihydroxybenzoate dehydrogenase (EC 1.3.1.28), encoded by ECF_RS0125490.
Subsystem: Biosynthesis of siderophore group nonribosomal peptides

- dTTP + D-Glucose 1-phosphate + H+ => dTDP-glucose(2-) + Diphosphate in the cytosol. Glucose-1-Phosphate Thymidylyltransferase (EC 2.7.7.24), encoded by ECF_RS16880.
- dTDP-glucose(2-) => dTDP-4-dehydro-6-deoxy-alpha-D-glucose(2-) + H2O in the cytosol. DTDPglucose 4, 6-Dehydratase (EC 4.2.1.46), encoded by ECF_RS16885.
Subsystem: Nucleotide sugar metabolism

- H2O + Lactulose => D-Fructose + D-Galactose in the cytosol. B-galactosidase (Lactulose), encoded by 997825.3.38_12.peg or 997825.3.5401_12.peg.
Subsystem: Heparan sulfate degradation

- L-Glutamyl-tRNA(Glu) + H+ + NADPH => L-Glutamate 1-semialdehyde + NADP+ + tRNA (Glu) in the cytosol. glutamyl-tRNA reductase (EC 1.2.1.70), encoded by ECF_RS23170.
- ATP + L-glutamate + tRNA (Glu) => AMP + L-Glutamyl-tRNA(Glu) + Diphosphate in the cytosol. Glutamyl-tRNA synthetase (EC 6.1.1.17), encoded by ECF_RS07795.
Subsystem: tRNA Charging

- CO2 + H2O <=> H+ + Bicarbonate in the cytosol. Carboxylic Acid Dissociation (EC 4.2.1.1), encoded by ECF_RS20405 or ECF_RS24795.
Subsystem: Miscellaneous

- Isopentenyl diphosphate <=> Dimethylallyl diphosphate in the cytosol. Isopentenyl-Diphosphate D-Isomerase (EC 5.3.3.2), encoded by ECF_RS13490.
Subsystem: Squalene and cholesterol synthesis

- H2O + Diphosphate => H+ + 2 phosphate in the cytosol. Inorganic Diphosphatase (EC 3.6.1.1), encoded by ECF_RS19075.
Subsystem: Oxidative phosphorylation

- ATP + Lipoate <=> lipoyl-AMP(1-) + Diphosphate in the cytosol. RE1944 (EC 2.3.1.65), encoded by ECF_RS31680.
Subsystem: Lipoate metabolism

- ATP + H2O + Selenide => AMP + phosphate + Selenophosphate in the cytosol. Selenophosphate Synthase (EC 2.7.9.3), encoded by ECF_RS15610.
Subsystem: Selenoamino acid metabolism

- Naphthyl-2-methyl-succinic acid + Succinyl-CoA <=> Naphthyl-2-methyl-succinyl-CoA + Succinate in the cytosol. Acetyl-CoA:acetoacetyl-CoA transferase, alpha subunit (EC 2.8.3.8) (EC 2.8.3.-), encoded by ECF_RS15945 and ECF_RS15945.
Subsystem: Naphthalene degradation